HepG2 (SysBioChalmers/EnzymeConstrained_humanModels): Pentose and glucuronate interconversions
Organism: an organism or community that the file does not name
16 reactions and 12 genes.

reaction | equation | compartment | EC | gene rule | PMID
HMR_4592 | D-xylose + H+ + NADPH <=> NADP+ + xylitol | cytosol | 1.1.1.21 | AKR1B1 or AKR1B10 | -
HMR_4591 | NAD+ + xylitol => H+ + L-xylulose + NADH | cytosol | 1.1.1.15 | PECR or MECR | -
HMR_4590 | H+ + L-xylulose + NADPH => NADP+ + xylitol | cytosol | 1.1.1.10 | DCXR | -
HMR_4593 | NAD+ + xylitol => D-xylulose + H+ + NADH | cytosol | 1.1.1.9 | - | -
HMR_4595 | ADP + D-xylulose-5-phosphate <=> ATP + D-xylulose | cytosol | 2.7.1.17 | XYLB | -
HMR_8342 | H+ + L-xylulose + NADH <=> L-arabitol + NAD+ | cytosol | - | - | -
HMR_8353 | 3-dehydro-L-gulonate <=> CO2 + L-xylulose | cytosol | - | - | -
HMR_4594 | D-xylose + NADP+ => D-xylonolactone + H+ + NADPH | cytosol | 1.1.1.179 | DHDH | -
HMR_8341 | H+ + L-arabinose + NADPH => L-arabitol + NADP+ | cytosol | 1.1.1.21, 1.1.1.2 | AKR7A2 or AKR1B1 or AKR1A1 | -
HMR_8344 | glucuronate + H+ + NADPH <=> L-gulonate + NADP+ | endoplasmic reticulum | - | - | -
HMR_8352 | 3-dehydro-L-gulonate + H+ + NADH <=> L-gulonate + NAD+ | cytosol | - | - | -
HMR_6537 | glucuronate + H+ + NADPH <=> L-gulonate + NADP+ | cytosol | 1.1.1.2 | AKR1A1 | -
HMR_8726 | ATP + D-ribulose => ADP + ribulose-5-phosphate | cytosol | - | RBKS | -
HMR_8727 | H2O + UDP-glucuronate => D-glucuronate 1-phosphate + UMP | cytosol | 2.4.1.117 | ALG5 | -
HMR_8728 | D-glucuronate 1-phosphate + H2O => glucuronate + Pi | cytosol | - | - | -
HMR_8729 | H2O + UDP-glucuronate => glucuronate + UDP | cytosol | 4.1.1.35 | UXS1 | -